A KEGG organism pathway
Organism: Sphingorhabdus sp. SMR4y (Prokaryotes > Bacteria > Alphaproteobacteria > Sphingorhabdus)
Projected from a reference pathway through KEGG orthologs, so not all of it need apply to this organism.

Reaction sequence 1
(1) Phosphoenolpyruvate + D-Erythrose 4-phosphate => 2-Dehydro-3-deoxy-D-arabino-heptonate 7-phosphate. Phosphoenolpyruvate + D-Erythrose 4-phosphate + H2O <=> 2-Dehydro-3-deoxy-D-arabino-heptonate 7-phosphate + Orthophosphate (R01826, EC 2.5.1.54). Catalysed by 3-deoxy-7-phosphoheptulonate synthase: aroH (SPHFLASMR4Y_03007).
(2) 2-Dehydro-3-deoxy-D-arabino-heptonate 7-phosphate => 3-Dehydroquinate. 2-Dehydro-3-deoxy-D-arabino-heptonate 7-phosphate <=> 3-Dehydroquinate + Orthophosphate (R03083, EC 4.2.3.4). Catalysed by 3-dehydroquinate synthase: aroB (SPHFLASMR4Y_00191).
(3) 3-Dehydroquinate <=> 3-Dehydroshikimate. 3-Dehydroquinate <=> 3-Dehydroshikimate + H2O (R03084, EC 4.2.1.10). Catalysed by 3-dehydroquinate dehydratase II: aroQ (SPHFLASMR4Y_02643).
(4) 3-Dehydroshikimate <=> Shikimate. Shikimate + NADP+ <=> 3-Dehydroshikimate + NADPH + H+ (R02413, EC 1.1.1.25). Catalysed by shikimate dehydrogenase: aroE (SPHFLASMR4Y_02294).
(5) Shikimate => Shikimate 3-phosphate. ATP + Shikimate <=> ADP + Shikimate 3-phosphate (R02412, EC 2.7.1.71). Catalysed by shikimate kinase: aroK (SPHFLASMR4Y_00192).
(6) Shikimate 3-phosphate <=> 5-O-(1-Carboxyvinyl)-3-phosphoshikimate. Phosphoenolpyruvate + Shikimate 3-phosphate <=> Orthophosphate + 5-O-(1-Carboxyvinyl)-3-phosphoshikimate (R03460, EC 2.5.1.19). Catalysed by 3-phosphoshikimate 1-carboxyvinyltransferase: aroA (SPHFLASMR4Y_03256).
(7) 5-O-(1-Carboxyvinyl)-3-phosphoshikimate => Chorismate. 5-O-(1-Carboxyvinyl)-3-phosphoshikimate <=> Chorismate + Orthophosphate (R01714, EC 4.2.3.5). Catalysed by chorismate synthase: aroC (SPHFLASMR4Y_02069).

Reaction sequence 2
(1) Chorismate => Anthranilate. Chorismate + Ammonia <=> Anthranilate + Pyruvate + H2O (R00985, EC 4.1.3.27). Catalysed by anthranilate synthase component I: trpE (SPHFLASMR4Y_01081); anthranilate synthase component II: guaA (SPHFLASMR4Y_01086). Alternatively: Chorismate + L-Glutamine <=> Anthranilate + Pyruvate + L-Glutamate (R00986, EC 4.1.3.27). Catalysed by anthranilate synthase component I: trpE; anthranilate synthase component II: guaA.
(2) Anthranilate <=> N-(5-Phospho-D-ribosyl)anthranilate. N-(5-Phospho-D-ribosyl)anthranilate + Diphosphate <=> Anthranilate + 5-Phospho-alpha-D-ribose 1-diphosphate (R01073, EC 2.4.2.18). Catalysed by anthranilate phosphoribosyltransferase: trpD (SPHFLASMR4Y_01087).
(3) N-(5-Phospho-D-ribosyl)anthranilate <=> 1-(2-Carboxyphenylamino)-1-deoxy-D-ribulose 5-phosphate (R03509, EC 5.3.1.24). Catalysed by phosphoribosylanthranilate isomerase: trpF (SPHFLASMR4Y_01203).
(4) 1-(2-Carboxyphenylamino)-1-deoxy-D-ribulose 5-phosphate <=> Indoleglycerol phosphate. 1-(2-Carboxyphenylamino)-1-deoxy-D-ribulose 5-phosphate <=> Indoleglycerol phosphate + CO2 + H2O (R03508, EC 4.1.1.48). Catalysed by indole-3-glycerol phosphate synthase: trpC (SPHFLASMR4Y_01088).
(5) Indoleglycerol phosphate <=> L-Tryptophan. L-Serine + Indoleglycerol phosphate <=> L-Tryptophan + D-Glyceraldehyde 3-phosphate + H2O (R02722, EC 4.2.1.20). Catalysed by tryptophan synthase alpha chain: trpA (SPHFLASMR4Y_01205); tryptophan synthase beta chain: trpB (SPHFLASMR4Y_01204).

Reaction sequence 3
(1) Chorismate <=> Prephenate (R01715, EC 5.4.99.5). Catalysed by chorismate mutase: SPHFLASMR4Y_01359.
(2) Prephenate => Phenylpyruvate. Prephenate <=> Phenylpyruvate + H2O + CO2 (R01373, EC 4.2.1.51). Catalysed by prephenate dehydratase: pheA (SPHFLASMR4Y_02056).
(3) Phenylpyruvate <=> L-Phenylalanine. L-Phenylalanine + 2-Oxoglutarate <=> Phenylpyruvate + L-Glutamate (R00694, EC 2.6.1.1, 2.6.1.9). Catalysed by aspartate aminotransferase: SPHFLASMR4Y_03190; histidinol-phosphate aminotransferase: pat (SPHFLASMR4Y_02397).

Further reactions
Prephenate <=> 3-(4-Hydroxyphenyl)pyruvate. Prephenate + NAD+ <=> 3-(4-Hydroxyphenyl)pyruvate + CO2 + NADH + H+ (R01728, EC 1.3.1.12). Catalysed by cyclohexadieny/prephenate dehydrogenase: tyrA (SPHFLASMR4Y_02396).
3-(4-Hydroxyphenyl)pyruvate <=> L-Tyrosine. L-Tyrosine + 2-Oxoglutarate <=> 3-(4-Hydroxyphenyl)pyruvate + L-Glutamate (R00734, EC 2.6.1.1, 2.6.1.9). Catalysed by aspartate aminotransferase: SPHFLASMR4Y_03190; histidinol-phosphate aminotransferase: pat.
L-Arogenate => L-Tyrosine. L-Arogenate + NAD+ <=> L-Tyrosine + CO2 + NADH + H+ (R00732, EC 1.3.1.43). Catalysed by cyclohexadieny/prephenate dehydrogenase: tyrA.
L-Arogenate => L-Phenylalanine. L-Arogenate <=> L-Phenylalanine + H2O + CO2 (R00691, EC 4.2.1.51). Catalysed by prephenate dehydratase: pheA.
Indoleglycerol phosphate <=> Indole. Indoleglycerol phosphate <=> Indole + D-Glyceraldehyde 3-phosphate (R02340, EC 4.2.1.20). Catalysed by tryptophan synthase alpha chain: trpA; tryptophan synthase beta chain: trpB.
Indole => L-Tryptophan. L-Serine + Indole <=> L-Tryptophan + H2O (R00674, EC 4.2.1.20). Catalysed by tryptophan synthase alpha chain: trpA; tryptophan synthase beta chain: trpB.
L-Phenylalanine => L-Tyrosine. Tetrahydrobiopterin + L-Phenylalanine + Oxygen <=> Dihydrobiopterin + L-Tyrosine + H2O (R01795, EC 1.14.16.1). Catalysed by phenylalanine-4-hydroxylase: phhA (SPHFLASMR4Y_00604).

The pathway described above: Phenylalanine, tyrosine and tryptophan biosynthesis - Sphingorhabdus sp. SMR4y
KEGG pathway sfla00400
Class: Metabolism > Amino acid metabolism

Modules complete in this genome
Shikimate pathway, phosphoenolpyruvate + erythrose-4P => chorismate (M00022)
Tryptophan biosynthesis, chorismate => tryptophan (M00023)
